One subsystem of SRR9219898.asm1 (Gibbons-Lab/2021_microbiome_course_data), a genome-scale metabolic model of an organism or community that the file does not name: 13 reactions and 17 genes.
The model file names no subsystems; reactions are grouped by the subsystem or pathway that their identifiers have in BiGG, VMH, KEGG or MetaCyc, so a group may be only a fragment of its pathway.

- L-Arginine [extracellular space] + ATP [cytosol] + H2O [cytosol] => ADP [cytosol] + L-Arginine [cytosol] + H+ [cytosol] + Phosphate [cytosol]. L-arginine transport via ABC system (EC 3.6.3.21), encoded by k141_216_5 or k141_23_41 or k141_63_49 or k141_63_50 or (k141_216_5 and k141_216_6) or (k141_216_5 and k141_216_7 and k141_63_49).
- L-Asparagine [extracellular space] + ATP [cytosol] + H2O [cytosol] => ADP [cytosol] + L-Asparagine [cytosol] + H+ [cytosol] + Phosphate [cytosol]. L-asparagine transport via ABC system, encoded by k141_216_5 or k141_23_41 or k141_63_49 or k141_63_50.
- ATP [cytosol] + Glycine [extracellular space] + H2O [cytosol] => ADP [cytosol] + Glycine [cytosol] + H+ [cytosol] + Phosphate [cytosol]. Glycine transport via ABC system, encoded by k141_216_5 or k141_23_41 or k141_63_49 or k141_63_50.
- ATP [cytosol] + H2O [cytosol] + L-Lysine [extracellular space] => ADP [cytosol] + H+ [cytosol] + L-Lysine [cytosol] + Phosphate [cytosol]. L-lysine transport via ABC system (EC 3.6.3.21), encoded by k141_216_5 or k141_23_41 or k141_63_49 or k141_63_50.
- ATP [cytosol] + H2O [cytosol] + Sodium [extracellular space] => ADP [cytosol] + H+ [cytosol] + Sodium [cytosol] + Phosphate [cytosol]. NAabc, encoded by k141_2_12.
- ATP [cytosol] + H2O [cytosol] + Nitrate [extracellular space] => ADP [cytosol] + H+ [cytosol] + Nitrate [cytosol] + Phosphate [cytosol]. NO3abc, encoded by k141_23_41 or k141_87_6.
- ATP [cytosol] + H2O [cytosol] + L-Phenylalanine [extracellular space] => ADP [cytosol] + H+ [cytosol] + L-Phenylalanine [cytosol] + Phosphate [cytosol]. PHEabc, encoded by k141_216_5 or k141_23_41 or k141_63_49 or k141_63_50.
- ATP [cytosol] + H2O [cytosol] + Phosphonate [extracellular space] => ADP [cytosol] + H+ [cytosol] + Phosphate [cytosol] + Phosphonate [cytosol]. PPATabc, encoded by k141_14_93 or k141_14_94.
- ATP [cytosol] + H2O [cytosol] + Raffinose [extracellular space] => ADP [cytosol] + H+ [cytosol] + Phosphate [cytosol] + Raffinose [cytosol]. Raffinose transport via ABC system (import), encoded by k141_14_23 and k141_14_24 and k141_14_25.
- ATP [cytosol] + H2O [cytosol] + L-Serine [extracellular space] => ADP [cytosol] + H+ [cytosol] + Phosphate [cytosol] + L-Serine [cytosol]. L-serine transport via ABC system, encoded by k141_216_5 or k141_23_41 or k141_63_49 or k141_63_50.
- ATP [cytosol] + H2O [cytosol] + L-Threonine [extracellular space] => ADP [cytosol] + H+ [cytosol] + Phosphate [cytosol] + L-Threonine [cytosol]. L-threonine transport via ABC system, encoded by k141_216_5 or k141_23_41 or k141_63_49 or k141_63_50 or (k141_21_25 and k141_21_26 and k141_21_27 and k141_21_28).
- ATP [cytosol] + H2O [cytosol] + L-Tryptophan [extracellular space] => ADP [cytosol] + H+ [cytosol] + Phosphate [cytosol] + L-Tryptophan [cytosol]. TRPabc, encoded by k141_216_5 or k141_23_41 or k141_63_49 or k141_63_50.
- ATP [cytosol] + H2O [cytosol] + L-Tyrosine [extracellular space] => ADP [cytosol] + H+ [cytosol] + Phosphate [cytosol] + L-Tyrosine [cytosol]. TYRabc, encoded by k141_216_5 or k141_23_41 or k141_63_49 or k141_63_50.

Subsystem: ATP-driven transport